Sulfur metabolism in Escherichia coli 2735000
Subsystem of AGORA2 Escherichia coli 2735000, a genome-scale metabolic model of Escherichia coli 2735000, version 2.01. It holds 11 reactions and 20 genes.

- S-Alkyl-L-cysteine S-oxide ⇌ 2-aminoacrylic acid + Alkyl sulfenate in the cytosol. S-Alkyl-L-cysteine S-oxide alkyl-sulfenate-lyase, encoded by EC2735000_RS17225 or WP_001766321.1.
- 2 Aryl thiol + Hydroperoxide ⇌ H2O + alcohol + Oxidized thiol-containing reductant (R-S-S-R) in the cytosol. thiol-containing-reductant:hydroperoxide oxidoreductase, encoded by WP_001068682.1.
- H2O + S-Methyl-3-phospho-1-thio-D-glycerate ⇌ H+ + S-Methyl-1-thio-D-glycerate + phosphate in the cytosol. S-Methyl-3-phospho-1-thio-D-glycerate phosphohydrolase, encoded by EC2735000_RS19045 or WP_001031729.1.
- phosphate + Sulfoacetaldehyde → Acetyl phosphate + H+ + Sulfite in the cytosol. Sulfoacetaldehyde acetyltransferase (EC 2.3.3.15), encoded by EC2735000_RS01625 or WP_001387255.1.
- 5 H+ + 3 NADPH + Sulfite → 3 H2O + Hydrogen sulfide + 3 NADP+ in the cytosol. sulfite reductase (NADPH2) (EC 1.8.1.2), encoded by 1116008.3.2914_14.peg or 1116008.3.2915_15.peg.
- hydrogen cyanide + thiosulfate(2-) ⇌ H+ + Sulfite + thiocyanate in the cytosol. Thiosulfate Sulfurtransferase (EC 2.8.1.1), encoded by EC2735000_RS19255. MetaNetX MNXR68599.
- ATP + GTP + H2O + sulfate → 5-adenylyl sulfate(2-) + GDP + phosphate + Diphosphate in the cytosol. Sulfate adenyltransferase (EC 2.7.7.4), encoded by EC2735000_RS14930 and (EC2735000_RS14935 or WP_000372108.1). MetaNetX MNXR69878.
- 2-Oxoglutarate + O2 + Taurine → Aminoacetaldehyde + CO2 + H+ + Sulfite + Succinate in the cytosol. Taurine dioxygenase (EC 1.14.11.17), encoded by EC2735000_RS01790. MetaNetX MNXR69939.
- Reduced FMN + O2 + Taurine → Aminoacetaldehyde + FMN + H2O + H+ + Sulfite in the cytosol. FMN-dependent monooxygenase taurine, encoded by EC2735000_RS05335 or WP_000055996.1. MetaNetX MNXR82821.
- H2O + Phosphoadenosine phosphosulfate + Reduced thioredoxin → AMP + 2 H+ + phosphate + Sulfite + Oxidized thioredoxin in the cytosol. AMP,sulfite:thioredoxin-disulfide oxidoreductase(adenosine-5-phosphosulfate-forming) (EC 1.8.4.10), encoded by unknown gene and (EC2735000_RS26435 or EC2735000_RS14990). MetaNetX MNXR81713.
- H+ + NADPH + Oxidized thioredoxin ⇌ NADP+ + Reduced thioredoxin in the cytosol. Thioredoxin reductase (EC 1.8.1.9), encoded by WP_000537418.1 or EC2735000_RS05045. MetaNetX MNXR84310.

Genes: EC2735000_RS17225, WP_001766321.1, WP_001068682.1, EC2735000_RS19045, WP_001031729.1, EC2735000_RS26435, EC2735000_RS14990, EC2735000_RS01625, WP_001387255.1, EC2735000_RS14930, EC2735000_RS14935, WP_000372108.1, 1116008.3.2914_14.peg, 1116008.3.2915_15.peg, EC2735000_RS01790, EC2735000_RS05335, WP_000055996.1, EC2735000_RS19255, WP_000537418.1, EC2735000_RS05045